Fatty acid oxidation in Escherichia coli P0304816 3
Subsystem of AGORA2 Escherichia coli P0304816 3, a genome-scale metabolic model of Escherichia coli P0304816 3, version 2.01. It holds 10 reactions and 7 genes.

1. acetyl-CoA C-acyltransferase (butanoyl-CoA) (r) (ACACT2r), EC 2.3.1.16
   Acetyl-CoA + Butanoyl-CoA ⇌ 3-Oxohexanoyl-CoA + CoA  (cytosol)
   Genes: (ECP03048163_RS21100 or ECP03048163_RS13070) or (ECP03048163_RS21100 or ECP03048163_RS15440 or ECP03048163_RS13070)

2. acetyl-CoA C-acyltransferase (hexanoyl-CoA) (r) (ACACT3r), EC 2.3.1.16
   Acetyl-CoA + Hexanoyl-CoA (n-C6:0CoA) ⇌ 3-Oxooctanoyl-CoA + CoA  (cytosol)
   Genes: ECP03048163_RS13070 or ECP03048163_RS21100

3. acetyl-CoA C-acyltransferase (octanoyl-CoA) (r) (ACACT4r), EC 2.3.1.16
   Acetyl-CoA + Octanoyl-CoA (n-C8:0CoA) ⇌ 3-Oxodecanoyl-CoA + CoA  (cytosol)
   Genes: ECP03048163_RS21100 or ECP03048163_RS13070

4. acetyl-CoA C-acyltransferase (decanoyl-CoA) (r) (ACACT5r), EC 2.3.1.16
   Acetyl-CoA + Decanoyl-CoA (n-C10:0CoA) ⇌ 3-Oxododecanoyl-CoA + CoA  (cytosol)
   Genes: ECP03048163_RS13070 or ECP03048163_RS21100

5. acetyl-CoA C-acyltransferase (dodecanoyl-CoA) (r) (ACACT6r), EC 2.3.1.16
   Acetyl-CoA + Dodecanoyl-CoA (n-C12:0CoA) ⇌ 3-Oxotetradecanoyl-CoA + CoA  (cytosol)
   Genes: ECP03048163_RS21100 or ECP03048163_RS13070

6. acetyl-CoA C-acyltransferase (tetradecanoyl-CoA) (r) (ACACT7r), EC 2.3.1.16
   Acetyl-CoA + Tetradecanoyl-CoA (n-C14:0CoA) ⇌ 3-oxopalmitoyl-CoA(4-) + CoA  (cytosol)
   Genes: ECP03048163_RS13070 or ECP03048163_RS21100

7. Acetyl Coenzyme A Acp Transacylase (ACOATA), EC 2.3.1.38
   acyl carrier protein + Acetyl-CoA ⇌ Acetyl-ACP + CoA  (cytosol)
   Genes: ECP03048163_RS06335 and ECP03048163_RS06355

8. Butyrobetainyl-CoA conversion to crotonobetainyl-CoA (BBTCOAOX)
   gamma-butyrobetainyl-CoA + NAD+ ⇌ crotonobetainyl-CoA + H+ + NADH  (cytosol)

9. crotonobetainyl-CoA: carnitine CoA transferase (CRNCBCT), EC 2.8.3.21
   L-Carnitine + crotonobetainyl-CoA ⇌ L-Carnitinyl-CoA + crotonobetaine  (cytosol)
   Genes: ECP03048163_RS00015

10. Malonyl Coenzyme A-Acp Transacylase (MCOATA), EC 2.3.1.85
   acyl carrier protein + Malonyl-CoA ⇌ CoA + Malonyl-[acyl-carrier protein]  (cytosol)
   Genes: ECP03048163_RS06340

Genes: ECP03048163_RS21100, ECP03048163_RS13070, ECP03048163_RS15440, ECP03048163_RS06335, ECP03048163_RS06355, ECP03048163_RS00015, ECP03048163_RS06340